SRR9274987.asm1 (Gibbons-Lab/2021_microbiome_course_data): PHAs Metabolism
Organism: an organism or community that the file does not name
73 reactions and 1 gene.
The model file names no subsystems; reactions are grouped by the subsystem or pathway that their identifiers have in BiGG, VMH, KEGG or MetaCyc, so a group may be only a fragment of its pathway.

1. 3R  3 Hydroxyacyl CoANADP oxidoreductase
   3 oxo 4Z decenoyl CoA + H+ + NADPH <=> 3 Hydroxy 4Z decenoyl CoA + NADP+  (cytosol)

2. 3 hydroxyacyl Coa dehydratase   R  3 hydroxy  4Z  decenyl CoA
   3 Hydroxy 4Z decenoyl CoA <=> 2 trans 4 cis decadienoyl CoA + H2O  (cytosol)

3. R hydroxy phenyl acyl CoA thioesterase  C101
   3 Hydroxy 4Z decenoyl CoA + H2O => 3 Hydroxy 4Z decenic acid + CoA + H+  (cytosol)
   Genes: k141_77_40

4. R 3 Hydroxyacid Acyl CoA Synthetase  C101
   3 Hydroxy 4Z decenic acid + ATP + CoA => 3 Hydroxy 4Z decenoyl CoA + AMP + Diphosphate  (cytosol)

5. R  Hydroxyacyl CoANADP oxidoreductase
   3 oxo 5Z tetradecenyl CoA + H+ + NADPH <=> 3 hydroxy 5Z tetradecenyl CoA + NADP+  (cytosol)

6. 3 hydroxyacyl Coa dehydratase   3R  3 hydroxy  5Z  tetradecenyl CoA
   3 hydroxy 5Z tetradecenyl CoA <=> H2O + Trans cis tetradeca 2 5 dienoyl CoA  (cytosol)

7. R hydroxy acyl CoA thioesterase  C141
   3 hydroxy 5Z tetradecenyl CoA + H2O => 3 hydroxy 5Z tetradecenic acid + CoA + H+  (cytosol)
   Genes: k141_77_40

8. R 3 Hydroxyacid Acyl CoA Synthetase  C141
   3 hydroxy 5Z tetradecenic acid + ATP + CoA => 3 hydroxy 5Z tetradecenyl CoA + AMP + Diphosphate  (cytosol)

9. 3R  3 Hydroxyacyl CoANADP oxidoreductase
   3 oxoheptanoyl CoA + H+ + NADPH <=> 3 Hydroxyheptanoyl CoA + NADP+  (cytosol)

10. 3 hydroxyacyl Coa dehydratase   3R  3 hydroxyheptanoyl CoA
   3 Hydroxyheptanoyl CoA <=> H2O + Hep 2 enoyl CoA  (cytosol)

11. R hydroxy acyl CoA thioesterase  C70
   3 Hydroxyheptanoyl CoA + H2O => 3 hydroxyheptanoic acid + CoA + H+  (cytosol)
   Genes: k141_77_40

12. R 3 Hydroxyacid Acyl CoA Synthetase  C70
   3 hydroxyheptanoic acid + ATP + CoA => 3 Hydroxyheptanoyl CoA + AMP + Diphosphate  (cytosol)

13. 3R  3 Hydroxyacyl CoANADP oxidoreductase
   3 Oxononanoyl CoA + H+ + NADPH <=> 3 Hydroxynonanoyl CoA + NADP+  (cytosol)

14. 3 hydroxyacyl Coa dehydratase   3R  3 hydroxynonanoyl CoA
   3 Hydroxynonanoyl CoA <=> H2O + Nona 2 enoyl CoA  (cytosol)

15. R hydroxy acyl CoA thioesterase  C90
   3 Hydroxynonanoyl CoA + H2O => 3 hydroxynonanoic acid + CoA + H+  (cytosol)
   Genes: k141_77_40

16. R 3 Hydroxyacid Acyl CoA Synthetase  C90
   3 hydroxynonanoic acid + ATP + CoA => 3 Hydroxynonanoyl CoA + AMP + Diphosphate  (cytosol)

17. R  Hydroxyacyl CoANADP oxidoreductase
   3 Oxophenyldecanoyl CoA + H+ + NADPH <=> 3 Hydroxyphenyldecanoyl CoA + NADP+  (cytosol)

18. 3 hydroxyacyl Coa dehydratase   3R  3 hydroxyphenyldecanoyl CoA
   3 Hydroxyphenyldecanoyl CoA <=> H2O + Phenyl deca 2 enoyl CoA  (cytosol)

19. R hydroxy phenyl acyl CoA thioesterase  Phenyl C100
   3 Hydroxyphenyldecanoyl CoA + H2O => 3 Hydroxy 10 phenyldecanoic acid + CoA + H+  (cytosol)
   Genes: k141_77_40

20. R 3 Hydroxyacid Acyl CoA Synthetase  Phenyl C100
   3 Hydroxy 10 phenyldecanoic acid + ATP + CoA => 3 Hydroxyphenyldecanoyl CoA + AMP + Diphosphate  (cytosol)

21. R  Hydroxyacyl CoANADP oxidoreductase
   3 Oxophenylbutanoyl CoA + H+ + NADPH <=> 3 Hydroxyphenylbutanoyl CoA + NADP+  (cytosol)

22. 3 hydroxyacyl Coa dehydratase   3R  3 hydroxyphenylbutanoyl CoA
   3 Hydroxyphenylbutanoyl CoA <=> H2O + 4 Phenyl but 2 enoyl CoA  (cytosol)

23. R hydroxy phenyl acyl CoA thioesterase  Phenyl C40
   3 Hydroxyphenylbutanoyl CoA + H2O => 3 Hydroxyphenylbutanoic acid + CoA + H+  (cytosol)
   Genes: k141_77_40

24. R 3 Hydroxyacid Acyl CoA Synthetase  Phenyl C40
   3 Hydroxyphenylbutanoic acid + ATP + CoA => 3 Hydroxyphenylbutanoyl CoA + AMP + Diphosphate  (cytosol)

25. R  Hydroxyacyl CoANADP oxidoreductase
   3 Oxophenylpentanoyl CoA + H+ + NADPH <=> 3 Hydroxyphenylpentanoyl CoA + NADP+  (cytosol)

26. 3 hydroxyacyl Coa dehydratase   3R  3 hydroxyphenylpentanoyl CoA
   3 Hydroxyphenylpentanoyl CoA <=> H2O + Phenyl pent 2 enoyl CoA  (cytosol)

27. R hydroxy phenyl acyl CoA thioesterase  Phenyl C50
   3 Hydroxyphenylpentanoyl CoA + H2O => 3 Hydroxy 5 phenylpentanoic acic + CoA + H+  (cytosol)
   Genes: k141_77_40

28. R 3 Hydroxyacid Acyl CoA Synthetase  Phenyl C50
   3 Hydroxy 5 phenylpentanoic acic + ATP + CoA => 3 Hydroxyphenylpentanoyl CoA + AMP + Diphosphate  (cytosol)

29. R  Hydroxyacyl CoANADP oxidoreductase
   3 Oxophenylhexanoyl CoA + H+ + NADPH <=> 3 Hydroxyphenylhexanoyl CoA + NADP+  (cytosol)

30. 3 hydroxyacyl Coa dehydratase   3R  3 hydroxyphenylhexanoyl CoA
   3 Hydroxyphenylhexanoyl CoA <=> H2O + Phenyl hexa 2 enoyl CoA  (cytosol)

31. R hydroxy phenyl acyl CoA thioesterase  Phenyl C60
   3 Hydroxyphenylhexanoyl CoA + H2O => 3 Hydroxy 6 phenylhexanoic acid + CoA + H+  (cytosol)
   Genes: k141_77_40

32. R 3 Hydroxyacid Acyl CoA Synthetase  Phenyl C60
   3 Hydroxy 6 phenylhexanoic acid + ATP + CoA => 3 Hydroxyphenylhexanoyl CoA + AMP + Diphosphate  (cytosol)

33. R  Hydroxyacyl CoANADP oxidoreductase
   3 Oxophenylheptanoyl CoA + H+ + NADPH <=> 3 Hydroxyphenylheptanoyl CoA + NADP+  (cytosol)

34. 3 hydroxyacyl Coa dehydratase   3R  3 hydroxyphenylheptanoyl CoA
   3 Hydroxyphenylheptanoyl CoA <=> H2O + Phenyl hepta 2 enoyl CoA  (cytosol)

35. R hydroxy phenyl acyl CoA thioesterase  Phenyl C70
   3 Hydroxyphenylheptanoyl CoA + H2O => 3 Hydroxy 7 phenylheptanoic acid + CoA + H+  (cytosol)
   Genes: k141_77_40

36. R 3 Hydroxyacid Acyl CoA Synthetase  Phenyl C70
   3 Hydroxy 7 phenylheptanoic acid + ATP + CoA => 3 Hydroxyphenylheptanoyl CoA + AMP + Diphosphate  (cytosol)

37. R  Hydroxyacyl CoANADP oxidoreductase
   3 Oxophenyloctanoyl CoA + H+ + NADPH <=> 3 Hydroxyphenyloctanoyl CoA + NADP+  (cytosol)

38. 3 hydroxyacyl Coa dehydratase   3R  3 hydroxyphenyloctanoyl CoA
   3 Hydroxyphenyloctanoyl CoA <=> H2O + Phenyl octa 2 enoyl CoA  (cytosol)

39. R hydroxy phenyl acyl CoA thioesterase  Phenyl C80
   3 Hydroxyphenyloctanoyl CoA + H2O => 3 Hydroxy 8 phenyloctanoic acid + CoA + H+  (cytosol)
   Genes: k141_77_40

40. R 3 Hydroxyacid Acyl CoA Synthetase  Phenyl C80
   3 Hydroxy 8 phenyloctanoic acid + ATP + CoA => 3 Hydroxyphenyloctanoyl CoA + AMP + Diphosphate  (cytosol)

41. R  Hydroxyacyl CoANADP oxidoreductase
   3 Oxophenylnonanoyl CoA + H+ + NADPH <=> 3 Hydroxyphenylnonanoyl CoA + NADP+  (cytosol)

42. 3 hydroxyacyl Coa dehydratase   3R  3 hydroxyphenylnonanoyl CoA
   3 Hydroxyphenylnonanoyl CoA <=> H2O + Phenyl nona 2 enoyl CoA  (cytosol)

43. R hydroxy phenyl acyl CoA thioesterase  Phenyl C90
   3 Hydroxyphenylnonanoyl CoA + H2O => 3 Hydroxy 9 phenylnonanoic acid + CoA + H+  (cytosol)
   Genes: k141_77_40

44. R 3 Hydroxyacid Acyl CoA Synthetase  Phenyl C90
   3 Hydroxy 9 phenylnonanoic acid + ATP + CoA => 3 Hydroxyphenylnonanoyl CoA + AMP + Diphosphate  (cytosol)

45. R  Hydroxyacyl CoANADP oxidoreductase
   3 Oxo 6 acetylthiohexanoyl CoA + H+ + NADPH <=> 3 Hydroxy 6 acetylthiohexanoyl CoA + NADP+  (cytosol)

46. 3 hydroxyacyl Coa dehydratase   3R  3 hydroxy 6 acetylthiohexanoyl CoA
   3 Hydroxy 6 acetylthiohexanoyl CoA <=> 6 acetylthiohex 2 enoyl CoA + H2O  (cytosol)

47. R hydroxy acetylthio acyl CoA thioesterase  Acetylthio C60
   3 Hydroxy 6 acetylthiohexanoyl CoA + H2O => 3 Hydroxy 6acetylthiohexanoic acid + CoA + H+  (cytosol)
   Genes: k141_77_40

48. R 3 Hydroxyacid Acyl CoA Synthetase  Acetylthio C60
   3 Hydroxy 6acetylthiohexanoic acid + ATP + CoA => 3 Hydroxy 6 acetylthiohexanoyl CoA + AMP + Diphosphate  (cytosol)

49. R 3 Hydroxyacid Acyl CoA Synthetase  C100
   3 hydroxydecanoic acid + ATP + CoA => (R)-Hydroxydecanoyl-CoA + AMP + Diphosphate  (cytosol)

50. R hydroxy acyl CoA thioesterase  C100
   (R)-Hydroxydecanoyl-CoA + H2O => 3 hydroxydecanoic acid + CoA + H+  (cytosol)
   Genes: k141_77_40

51. R 3 Hydroxyacid Acyl CoA Synthetase  C120
   3 Hydroxydodecanoic acid + ATP + CoA => (R)-3-Hydroxydodecanoyl-CoA + AMP + Diphosphate  (cytosol)

52. R hydroxy acyl CoA thioesterase  C120
   (R)-3-Hydroxydodecanoyl-CoA + H2O => 3 Hydroxydodecanoic acid + CoA + H+  (cytosol)
   Genes: k141_77_40

53. R 3 Hydroxyacid Acyl CoA Synthetase  C121
   3 Hydroxydodecanoic 5 en acid + ATP + CoA => (R)-Hydroxydodecanoyl-5-en-CoA + AMP + Diphosphate  (cytosol)

54. R hydroxy acyl CoA thioesterase  C121
   (R)-Hydroxydodecanoyl-5-en-CoA + H2O => 3 Hydroxydodecanoic 5 en acid + CoA + H+  (cytosol)
   Genes: k141_77_40

55. R 3 Hydroxyacid Acyl CoA Synthetase  C121d6
   3 Hydroxydodecanoic 6 en acid + ATP + CoA => 3 hydroxy 6Z dodedecenyl CoA + AMP + Diphosphate  (cytosol)

56. R hydroxy acyl CoA thioesterase  C121d6
   3 hydroxy 6Z dodedecenyl CoA + H2O => 3 Hydroxydodecanoic 6 en acid + CoA + H+  (cytosol)
   Genes: k141_77_40

57. R 3 Hydroxyacid Acyl CoA Synthetase  C140
   3 Hydroxytetradecanoic acid + ATP + CoA => (R)-3-hydroxytetradecanoyl-coa + AMP + Diphosphate  (cytosol)

58. R hydroxy acyl CoA thioesterase  C140
   (R)-3-hydroxytetradecanoyl-coa + H2O => 3 Hydroxytetradecanoic acid + CoA + H+  (cytosol)
   Genes: k141_77_40

59. R 3 Hydroxyacid Acyl CoA Synthetase  C141
   3 hydroxy cis myristol 7 en + ATP + CoA => (R)-3-hydroxy-cis-myristol-7-eoyl-CoA + AMP + Diphosphate  (cytosol)

60. R hydroxy acyl CoA thioesterase  C141
   (R)-3-hydroxy-cis-myristol-7-eoyl-CoA + H2O => 3 hydroxy cis myristol 7 en + CoA + H+  (cytosol)
   Genes: k141_77_40

61. R 3 Hydroxyacid Acyl CoA Synthetase  C142
   3 hydroxy 5Z 8Z tetradecedienic acid + ATP + CoA => 3 hydroxy 5Z 8Z tetradecedienyl CoA + AMP + Diphosphate  (cytosol)

62. 3 hydroxyacyl Coa dehydratase   3R  3 hydroxy 5Z 8Z  tetradecedienyl CoA
   3 hydroxy 5Z 8Z tetradecedienyl CoA <=> H2O + Trans cis cis tetradec 2 5 8 trienoyl CoA  (cytosol)

63. R hydroxy acyl CoA thioesterase  C142
   3 hydroxy 5Z 8Z tetradecedienyl CoA + H2O => 3 hydroxy 5Z 8Z tetradecedienic acid + CoA + H+  (cytosol)
   Genes: k141_77_40

64. R 3 Hydroxyacid Acyl CoA Synthetase  C160
   3 Hydroxyhexadecanoic acid + ATP + CoA => 3 Hydroxyhexadecanoyl CoA + AMP + Diphosphate  (cytosol)

65. R hydroxy acyl CoA thioesterase  C160
   3 Hydroxyhexadecanoyl CoA + H2O => 3 Hydroxyhexadecanoic acid + CoA + H+  (cytosol)
   Genes: k141_77_40

66. R 3 Hydroxyacid Acyl CoA Synthetase  C50
   3 Hydroxypentanoic acid + ATP + CoA => 3 Hydroxpypentoyl CoA + AMP + Diphosphate  (cytosol)

67. R hydroxy acyl CoA thioesterase  C50
   3 Hydroxpypentoyl CoA + H2O => 3 Hydroxypentanoic acid + CoA + H+  (cytosol)
   Genes: k141_77_40

68. R 3 Hydroxyacid Acyl CoA Synthetase  C60
   3 hydroxyhexanoic acid + ATP + CoA => (R)-Hydroxyhexanoyl-CoA + AMP + Diphosphate  (cytosol)

69. R hydroxy acyl CoA thioesterase  C60
   (R)-Hydroxyhexanoyl-CoA + H2O => 3 hydroxyhexanoic acid + CoA + H+  (cytosol)
   Genes: k141_77_40

70. R 3 Hydroxyacid Acyl CoA Synthetase  C80
   3 hydroxyoctanoic acid + ATP + CoA => (R)-Hydroxyoctanoyl-CoA + AMP + Diphosphate  (cytosol)

71. R hydroxy acyl CoA thioesterase  C80
   (R)-Hydroxyoctanoyl-CoA + H2O => 3 hydroxyoctanoic acid + CoA + H+  (cytosol)
   Genes: k141_77_40

72. R 3 Hydroxyacid Acyl CoA Synthetase  Acetylthio C40
   3 Hydroxy 4 acetylthiobutanoic acid + ATP + CoA => 3 Hydroxy 4 acetylthiobutanyl CoA + AMP + Diphosphate  (cytosol)

73. R hydroxy acetylthio acyl CoA thioesterase  Acetylthio C40
   3 Hydroxy 4 acetylthiobutanyl CoA + H2O => 3 Hydroxy 4 acetylthiobutanoic acid + CoA + H+  (cytosol)
   Genes: k141_77_40